One subsystem of (+DemandPHBrxns)_Model (EnuhBlaise/Halomonas-elongata-Genome-Scale-Model), a genome-scale metabolic model of an organism or community that the file does not name: 8 reactions and 13 genes.
The model file names no subsystems; reactions are grouped by the subsystem or pathway that their identifiers have in BiGG, VMH, KEGG or MetaCyc, so a group may be only a fragment of its pathway.

1. Alanine racemase, EC 5.1.1.1
   L-Alanine ⇌ D-Alanine  (cytosol)
   Genes: fig_6666666_879901_peg_2730

2. D-Amino acid dehydrogenase, EC 1.4.99.1
   D-Alanine + Flavin adenine dinucleotide oxidized + H2O → Flavin adenine dinucleotide reduced + Ammonium + Pyruvate  (cytosol)
   Genes: fig_6666666_879901_peg_70

3. L-alanine transaminase, EC 2.6.1.2
   2-Oxoglutarate + L-Alanine ⇌ L-Glutamate + Pyruvate  (cytosol)
   Genes: fig_6666666_879901_peg_1991 or fig_6666666_879901_peg_3174 or fig_6666666_879901_peg_753

4. Aspartate transaminase, EC 2.6.1.1
   2-Oxoglutarate + L-Aspartate ⇌ L-Glutamate + Oxaloacetate  (cytosol)
   Genes: fig_6666666_879901_peg_1089 or fig_6666666_879901_peg_1319 or fig_6666666_879901_peg_2661 or fig_6666666_879901_peg_3174 or fig_6666666_879901_peg_3597 or fig_6666666_879901_peg_69

5. Aspartate semialdehyde dehydrogenase  irreversible, EC 1.2.1.11
   4-Phospho-L-aspartate + H+ + Nicotinamide adenine dinucleotide phosphate - reduced → L-Aspartate 4-semialdehyde + Nicotinamide adenine dinucleotide phosphate + Phosphate  (cytosol)
   Genes: fig_6666666_879901_peg_87

6. L-asparaginase, EC 3.5.1.38
   L-Asparagine + H2O → L-Aspartate + Ammonium  (cytosol)
   Genes: fig_6666666_879901_peg_377

7. L-aspartate oxidase, EC 1.4.3.2
   L-Aspartate + H2O + O2 → Hydrogen peroxide + Ammonium + Oxaloacetate  (cytosol)
   Genes: fig_6666666_879901_peg_949

8. L-asparaginase, EC 3.5.1.38
   L-Asparagine + H2O → L-Aspartate + Ammonium  (periplasm)
   Genes: fig_6666666_879901_peg_377

Subsystem: Alanine and Aspartate Metabolism